# Nucleotide metabolism - Allobosea vestrisii
KEGG pathway bves01232
Organism: Allobosea vestrisii (Prokaryotes > Bacteria > Alphaproteobacteria > Allobosea)
Derived from the reference map by orthology, which does not show that the pathway is active here.
Class: Pathway map

[Guanine ribonucleotide biosynthesis, IMP => GDP,GTP (module M00050, complete in this genome)]
(1) IMP => Xanthosine 5'-phosphate. IMP + NAD+ + H2O <=> Xanthosine 5'-phosphate + NADH + H+ (R01130, EC 1.1.1.205). Catalysed by IMP dehydrogenase: guaB (QO058_01045).
(2) Xanthosine 5'-phosphate => GMP. ATP + Xanthosine 5'-phosphate + Ammonia <=> AMP + Diphosphate + GMP (R01230, EC 6.3.5.2). Catalysed by GMP synthase (glutamine-hydrolysing): QO058_14855, guaA (QO058_28620). Alternatively: ATP + Xanthosine 5'-phosphate + L-Glutamine + H2O <=> AMP + Diphosphate + GMP + L-Glutamate (R01231, EC 6.3.5.2). Catalysed by GMP synthase (glutamine-hydrolysing): QO058_14855, guaA.
(3) GMP <=> GDP. ATP + GMP <=> ADP + GDP (R00332, EC 2.7.4.8). Catalysed by guanylate kinase: gmk (QO058_00420).
(4) GDP <=> GTP. ATP + GDP <=> ADP + GTP (R00330, EC 2.7.4.6). Catalysed by nucleoside-diphosphate kinase: ndk (QO058_28385).

[Pyrimidine ribonucleotide biosynthesis, UMP => UDP/UTP,CDP/CTP (module M00052, complete in this genome)]
(1) UMP <=> UDP. ATP + UMP <=> ADP + UDP (R00158, EC 2.7.4.22). Catalysed by uridylate kinase: pyrH (QO058_01960).
(2) UDP <=> UTP. ATP + UDP <=> ADP + UTP (R00156, EC 2.7.4.6). Catalysed by nucleoside-diphosphate kinase: ndk.
(3) UTP => CTP. ATP + UTP + Ammonia <=> ADP + Orthophosphate + CTP (R00571, EC 6.3.4.2). Catalysed by CTP synthase: QO058_01760. Alternatively: ATP + UTP + L-Glutamine + H2O <=> ADP + Orthophosphate + CTP + L-Glutamate (R00573, EC 6.3.4.2). Catalysed by CTP synthase: QO058_01760.
(4) CTP <=> CDP. ATP + CDP <=> ADP + CTP (R00570, EC 2.7.4.6). Catalysed by nucleoside-diphosphate kinase: ndk.

[Adenine ribonucleotide degradation, AMP => Urate (module M00958, complete in this genome)]
(1) AMP => IMP. Reaction R00181. No gene is listed for this step.
(2) IMP => Inosine. IMP + H2O <=> Inosine + Orthophosphate (R01126, EC 3.1.3.5). Catalysed by 5'/3'-nucleotidase: QO058_19015, surE (QO058_27480); 5'-nucleotidase / UDP-sugar diphosphatase: QO058_15360.
(3) From the substrate of step 1: AMP => Adenosine. AMP + H2O <=> Adenosine + Orthophosphate (R00183, EC 3.1.3.5). Catalysed by 5'/3'-nucleotidase: QO058_19015, surE; 5'-nucleotidase / UDP-sugar diphosphatase: QO058_15360.
(4) Adenosine => Inosine. Adenosine + H2O <=> Inosine + Ammonia (R01560, EC 3.5.4.4). Catalysed by purine-nucleoside/S-methyl-5'-thioadenosine phosphorylase / adenosine deaminase: pgeF (QO058_06670).
(5) Inosine <=> Hypoxanthine. Inosine + Orthophosphate <=> Hypoxanthine + alpha-D-Ribose 1-phosphate (R01863, EC 2.4.2.1). Catalysed by purine-nucleoside phosphorylase: QO058_16700; purine-nucleoside/S-methyl-5'-thioadenosine phosphorylase / adenosine deaminase: pgeF.
(6) Hypoxanthine => Xanthine. Hypoxanthine + NAD+ + H2O <=> Xanthine + NADH + H+ (R01768, EC 1.17.1.4). Catalysed by xanthine dehydrogenase small subunit: xdhA (QO058_25055); xanthine dehydrogenase large subunit: xdhB (QO058_25050).
(7) Xanthine => Urate. Xanthine + NAD+ + H2O <=> Urate + NADH + H+ (R02103, EC 1.17.1.4). Catalysed by xanthine dehydrogenase small subunit: xdhA; xanthine dehydrogenase large subunit: xdhB.

[Adenine ribonucleotide biosynthesis, IMP => ADP,ATP (module M00049, complete in this genome)]
(1) IMP => N6-(1,2-Dicarboxyethyl)-AMP. GTP + IMP + L-Aspartate <=> GDP + Orthophosphate + N6-(1,2-Dicarboxyethyl)-AMP (R01135, EC 6.3.4.4). Catalysed by adenylosuccinate synthase: QO058_08215.
(2) N6-(1,2-Dicarboxyethyl)-AMP => AMP. N6-(1,2-Dicarboxyethyl)-AMP <=> Fumarate + AMP (R01083, EC 4.3.2.2). Catalysed by adenylosuccinate lyase: purB (QO058_04310).
(3) AMP <=> ADP. ATP + AMP <=> 2 ADP (R00127, EC 2.7.4.3). Catalysed by adenylate kinase: QO058_03535.
(4) ADP <=> ATP. ATP + NDP <=> ADP + Nucleoside triphosphate (R00331, EC 2.7.4.6). Catalysed by nucleoside-diphosphate kinase: ndk.

[Guanine ribonucleotide degradation, GMP => Urate (module M00959, complete in this genome)]
(1) GMP => Guanosine. GMP + H2O <=> Guanosine + Orthophosphate (R01227, EC 3.1.3.5). Catalysed by 5'/3'-nucleotidase: QO058_19015, surE; 5'-nucleotidase / UDP-sugar diphosphatase: QO058_15360.
(2) Guanosine <=> Guanine. Guanosine + Orthophosphate <=> Guanine + alpha-D-Ribose 1-phosphate (R02147, EC 2.4.2.1). Catalysed by purine-nucleoside phosphorylase: QO058_16700; purine-nucleoside/S-methyl-5'-thioadenosine phosphorylase / adenosine deaminase: pgeF.
(3) Guanine => Xanthine. Guanine + H2O <=> Xanthine + Ammonia (R01676, EC 3.5.4.3). Catalysed by guanine deaminase: guaD (QO058_25060).
(4) Xanthine => Urate. Reaction R02103 (xdhA, xdhB), as in step 7 of module M00958.

[Deoxyribonucleotide biosynthesis, ADP/GDP/CDP/UDP => dATP/dGTP/dCTP/dUTP (module M00053, partly present)]
(1) ADP => dADP. dADP + Thioredoxin disulfide + H2O <=> Thioredoxin + ADP (R02017, EC 1.17.4.1). Catalysed by ribonucleoside-diphosphate reductase alpha chain: QO058_02575.
(2) dADP <=> dATP. ATP + dADP <=> ADP + dATP (R01137, EC 2.7.4.6). Catalysed by nucleoside-diphosphate kinase: ndk.
(3) New starting compound: GDP => dGDP. dGDP + Thioredoxin disulfide + H2O <=> GDP + Thioredoxin (R02019, EC 1.17.4.1). Catalysed by ribonucleoside-diphosphate reductase alpha chain: QO058_02575.
(4) dGDP <=> dGTP. ATP + dGDP <=> ADP + dGTP (R01857, EC 2.7.4.6). Catalysed by nucleoside-diphosphate kinase: ndk.
(5) New starting compound: CDP => dCDP. dCDP + Thioredoxin disulfide + H2O <=> Thioredoxin + CDP (R02024, EC 1.17.4.1). Catalysed by ribonucleoside-diphosphate reductase alpha chain: QO058_02575.
(6) dCDP <=> dCTP. ATP + dCDP <=> ADP + dCTP (R02326, EC 2.7.4.6). Catalysed by nucleoside-diphosphate kinase: ndk.
(7) New starting compound: UDP <=> dUDP. dUDP + Thioredoxin disulfide + H2O <=> Thioredoxin + UDP (R02018, EC 1.17.4.1). Catalysed by ribonucleoside-diphosphate reductase alpha chain: QO058_02575.
(8) dUDP <=> dUTP. ATP + dUDP <=> ADP + dUTP (R02331, EC 2.7.4.6). Catalysed by nucleoside-diphosphate kinase: ndk.

[Pyrimidine deoxyribonucleotide biosynthesis, UDP => dTTP (module M00938, partly present)]
(1) UDP <=> dUDP. Reaction R02018 (QO058_02575), as in step 7 of module M00053.
(2) dUDP <=> dUTP. Reaction R02331 (ndk), as in step 8 of module M00053.
(3) dUTP => dUMP. Reaction R02100. No gene is listed for this step.
(4) dUMP => dTMP. dUMP + 5,10-Methylenetetrahydrofolate <=> Dihydrofolate + dTMP (R02101, EC 2.1.1.45). Catalysed by thymidylate synthase: thyA (QO058_05585).
(5) dTMP => dTDP. ATP + dTMP <=> ADP + dTDP (R02094, EC 2.7.4.9). Catalysed by dTMP kinase: tmk (QO058_01610).
(6) dTDP <=> dTTP. ATP + dTDP <=> ADP + dTTP (R02093, EC 2.7.4.6). Catalysed by nucleoside-diphosphate kinase: ndk.

[Further reactions]
AMP => Adenine. AMP + H2O <=> Adenine + D-Ribose 5-phosphate (R00182, EC 3.2.2.4). Catalysed by AMP nucleosidase: QO058_18060.
Adenine <=> AMP. AMP + Diphosphate <=> Adenine + 5-Phospho-alpha-D-ribose 1-diphosphate (R00190, EC 2.4.2.7). Catalysed by adenine phosphoribosyltransferase: QO058_06875.
Adenine => Hypoxanthine. Adenine + H2O <=> Hypoxanthine + Ammonia (R01244, EC 3.5.4.2). Catalysed by adenine deaminase: ade (QO058_00765).
Hypoxanthine => IMP. IMP + Diphosphate <=> Hypoxanthine + 5-Phospho-alpha-D-ribose 1-diphosphate (R01132, EC 2.4.2.8). Catalysed by hypoxanthine phosphoribosyltransferase: hpt (QO058_08670).
GMP => IMP. IMP + Ammonia + NADP+ <=> GMP + NADPH + H+ (R01134, EC 1.7.1.7). Catalysed by GMP reductase: QO058_16785.
dGTP => Deoxyguanosine. dGTP + H2O <=> Deoxyguanosine + Triphosphate (R01856, EC 3.1.5.1). Catalysed by dGTPase: QO058_02890.
dGMP => Deoxyguanosine. dGMP + H2O <=> Deoxyguanosine + Orthophosphate (R01968, EC 3.1.3.5, 3.1.3.89). Catalysed by 5'/3'-nucleotidase: QO058_19015, surE; 5'-nucleotidase: QO058_12090; 5'-nucleotidase / UDP-sugar diphosphatase: QO058_15360.
Deoxyguanosine <=> Guanine. Deoxyguanosine + Orthophosphate <=> Guanine + 2-Deoxy-D-ribose 1-phosphate (R01969, EC 2.4.2.1). Catalysed by purine-nucleoside phosphorylase: QO058_16700.
Guanine => GMP. GMP + Diphosphate <=> Guanine + 5-Phospho-alpha-D-ribose 1-diphosphate (R01229, EC 2.4.2.22, 2.4.2.8). Catalysed by hypoxanthine phosphoribosyltransferase: hpt; xanthine phosphoribosyltransferase: gpt (QO058_04070).
dGMP <=> dGDP. ATP + dGMP <=> ADP + dGDP (R02090, EC 2.7.4.8). Catalysed by guanylate kinase: gmk.
Cytosine => Uracil. Cytosine + H2O <=> Uracil + Ammonia (R00974, EC 3.5.4.1). Catalysed by cytosine/creatinine deaminase: QO058_09020.
Uracil => UMP. UMP + Diphosphate <=> Uracil + 5-Phospho-alpha-D-ribose 1-diphosphate (R00966, EC 2.4.2.9). Catalysed by uracil phosphoribosyltransferase: upp (QO058_23205).
UMP => Uridine. UMP + H2O <=> Uridine + Orthophosphate (R00963, EC 3.1.3.5). Catalysed by 5'/3'-nucleotidase: QO058_19015, surE; 5'-nucleotidase / UDP-sugar diphosphatase: QO058_15360.
CMP => Cytidine. CMP + H2O <=> Cytidine + Orthophosphate (R00511, EC 3.1.3.5). Catalysed by 5'/3'-nucleotidase: QO058_19015, surE; 5'-nucleotidase / UDP-sugar diphosphatase: QO058_15360.
CMP <=> CDP. ATP + CMP <=> ADP + CDP (R00512, EC 2.7.4.25). Catalysed by CMP/dCMP kinase: cmk (QO058_17300).
Cytidine => Uridine. Cytidine + H2O <=> Uridine + Ammonia (R01878, EC 3.5.4.5). Catalysed by cytidine deaminase: QO058_16705.
dUMP => dUDP. ATP + dUMP <=> ADP + dUDP (R02098, EC 2.7.4.9). Catalysed by dTMP kinase: tmk.
dUMP => Deoxyuridine. dUMP + H2O <=> Deoxyuridine + Orthophosphate (R02102, EC 3.1.3.5, 3.1.3.89). Catalysed by 5'/3'-nucleotidase: QO058_19015, surE; 5'-nucleotidase: QO058_12090; 5'-nucleotidase / UDP-sugar diphosphatase: QO058_15360.
dCMP => Deoxycytidine. dCMP + H2O <=> Deoxycytidine + Orthophosphate (R01664, EC 3.1.3.5, 3.1.3.89). Catalysed by 5'/3'-nucleotidase: QO058_19015, surE; 5'-nucleotidase: QO058_12090; 5'-nucleotidase / UDP-sugar diphosphatase: QO058_15360.
dCMP <=> dCDP. ATP + dCMP <=> ADP + dCDP (R01665, EC 2.7.4.25). Catalysed by CMP/dCMP kinase: cmk.
Deoxycytidine => Deoxyuridine. Deoxycytidine + H2O <=> Deoxyuridine + Ammonia (R02485, EC 3.5.4.5). Catalysed by cytidine deaminase: QO058_16705.
dCTP => dUTP. dCTP + H2O <=> dUTP + Ammonia (R02325, EC 3.5.4.13). Catalysed by dCTP deaminase: QO058_16895.
dTMP => Thymidine. dTMP + H2O <=> Thymidine + Orthophosphate (R01569, EC 3.1.3.5, 3.1.3.89). Catalysed by 5'/3'-nucleotidase: QO058_19015, surE; 5'-nucleotidase: QO058_12090; 5'-nucleotidase / UDP-sugar diphosphatase: QO058_15360.
Thymidine <=> Thymine. Thymidine + Orthophosphate <=> Thymine + 2-Deoxy-D-ribose 1-phosphate (R01570, EC 2.4.2.4). Catalysed by thymidine phosphorylase: deoA (QO058_16690), phnN (QO058_17395).
dTTP => dTMP. dTTP + H2O <=> dTMP + Diphosphate (R11323, EC 3.6.1.9, 3.6.1.-). Catalysed by nucleoside triphosphate diphosphatase: mazG (QO058_01650); nucleoside triphosphate pyrophosphatase: QO058_15990, QO058_26355.
Adenosine <=> Adenine. Adenosine + Orthophosphate <=> Adenine + alpha-D-Ribose 1-phosphate (R01561, EC 2.4.2.1). Catalysed by purine-nucleoside phosphorylase: QO058_16700; purine-nucleoside/S-methyl-5'-thioadenosine phosphorylase / adenosine deaminase: pgeF.
Xanthine => Xanthosine 5'-phosphate. Xanthosine 5'-phosphate + Diphosphate <=> Xanthine + 5-Phospho-alpha-D-ribose 1-diphosphate (R02142, EC 2.4.2.22, 2.4.2.8). Catalysed by hypoxanthine phosphoribosyltransferase: hpt; xanthine phosphoribosyltransferase: gpt.
Xanthosine 5'-phosphate => Xanthosine. Xanthosine 5'-phosphate + H2O <=> Xanthosine + Orthophosphate (R02719, EC 3.1.3.5). Catalysed by 5'/3'-nucleotidase: QO058_19015, surE; 5'-nucleotidase / UDP-sugar diphosphatase: QO058_15360.
Xanthosine <=> Xanthine. Xanthosine + Orthophosphate <=> Xanthine + alpha-D-Ribose 1-phosphate (R02297, EC 2.4.2.1). Catalysed by purine-nucleoside phosphorylase: QO058_16700.
ATP => AMP. ATP + H2O <=> AMP + Diphosphate (R00087, EC 3.6.1.9). Catalysed by nucleoside triphosphate diphosphatase: mazG.
GTP => GMP. GTP + H2O <=> GMP + Diphosphate (R00426, EC 3.6.1.9). Catalysed by nucleoside triphosphate diphosphatase: mazG.
UTP => UMP. UTP + H2O <=> UMP + Diphosphate (R00662, EC 3.6.1.9, 3.6.1.-). Catalysed by nucleoside triphosphate diphosphatase: mazG; nucleoside triphosphate pyrophosphatase: QO058_15990, QO058_26355.
CTP => CMP. CTP + H2O <=> CMP + Diphosphate (R00515, EC 3.6.1.9, 3.6.1.-). Catalysed by nucleoside triphosphate diphosphatase: mazG; nucleoside triphosphate pyrophosphatase: QO058_15990, QO058_26355.
XTP => Xanthosine 5'-phosphate. XTP + H2O <=> Xanthosine 5'-phosphate + Diphosphate (R02720, EC 3.6.1.66). Catalysed by XTP/dITP diphosphohydrolase: rdgB (QO058_16480).
dIDP <=> dITP. ATP + dIDP <=> ADP + dITP (R03530, EC 2.7.4.6). Catalysed by nucleoside-diphosphate kinase: ndk.
dITP => 2'-Deoxyinosine 5'-phosphate. dITP + H2O <=> 2'-Deoxyinosine 5'-phosphate + Diphosphate (R03531, EC 3.6.1.66). Catalysed by XTP/dITP diphosphohydrolase: rdgB.
2'-Deoxyinosine 5'-phosphate => Deoxyinosine. 2'-Deoxyinosine 5'-phosphate + H2O <=> Deoxyinosine + Orthophosphate (R12958, EC 3.1.3.5, 3.1.3.89). Catalysed by 5'/3'-nucleotidase: QO058_19015, surE; 5'-nucleotidase: QO058_12090; 5'-nucleotidase / UDP-sugar diphosphatase: QO058_15360.
Deoxyinosine <=> Hypoxanthine. Deoxyinosine + Orthophosphate <=> Hypoxanthine + 2-Deoxy-D-ribose 1-phosphate (R02748, EC 2.4.2.1). Catalysed by purine-nucleoside phosphorylase: QO058_16700.
IDP <=> ITP. ATP + IDP <=> ADP + ITP (R00722, EC 2.7.4.6). Catalysed by nucleoside-diphosphate kinase: ndk.
dAMP <=> dADP. ATP + dAMP <=> ADP + dADP (R01547, EC 2.7.4.3). Catalysed by adenylate kinase: QO058_03535.
dAMP => Deoxyadenosine. dAMP + H2O <=> Deoxyadenosine + Orthophosphate (R02088, EC 3.1.3.5, 3.1.3.89). Catalysed by 5'/3'-nucleotidase: QO058_19015, surE; 5'-nucleotidase: QO058_12090; 5'-nucleotidase / UDP-sugar diphosphatase: QO058_15360.
Deoxyadenosine <=> Adenine. Deoxyadenosine + Orthophosphate <=> Adenine + 2-Deoxy-D-ribose 1-phosphate (R02557, EC 2.4.2.1). Catalysed by purine-nucleoside phosphorylase: QO058_16700.

[Modules complete in this genome]
Adenine ribonucleotide biosynthesis, IMP => ADP,ATP (M00049)
Guanine ribonucleotide biosynthesis, IMP => GDP,GTP (M00050)
Pyrimidine ribonucleotide biosynthesis, UMP => UDP/UTP,CDP/CTP (M00052)
Guanine ribonucleotide degradation, GMP => Urate (M00959)
Adenine ribonucleotide degradation, AMP => Urate (M00958)
